Naphthalene degradation in Acidithiobacillus caldus
Subsystem of Acidithiobacillus_caldus_ac_classic_2_SEED_model (wupeng1998/Acidithiobacillus-Ameehan), a genome-scale metabolic model of Acidithiobacillus caldus. It holds 7 reactions and 2 genes.
The model file names no subsystems; reactions are grouped by the subsystem or pathway that their identifiers have in BiGG, VMH, KEGG or MetaCyc, so a group may be only a fragment of its pathway.

1. rxn04723, EC 1.2.1.-
   H2O + NAD + 3-Methylsalicylaldehyde ⇌ NADH + 2 H+ + 3-Methylsalicylate  (cytosol_0)
   Genes: fig|6666666.949559.peg.1998

2. 2 naphthylmethanol NAD plus oxidoreductase, EC 1.1.1.1
   NAD + (2-Naphthyl)methanol ⇌ NADH + H+ + 2-Naphthaldehyde  (cytosol_0)
   Genes: fig|6666666.949559.peg.2482

3. rxn04737, EC 1.2.1.-
   H2O + NAD + 2-Naphthaldehyde ⇌ NADH + 2 H+ + 2-Naphthoic acid  (cytosol_0)
   Genes: fig|6666666.949559.peg.1998

4. salicylaldehyde:NAD+ oxidoreductase, EC 1.2.1.-, 1.2.1.65
   H2O + NAD + Salicylaldehyde ⇌ NADH + 2 H+ + SALC  (cytosol_0)
   Genes: fig|6666666.949559.peg.1998

5. 1 hydroxymethylnaphthalene NAD plus oxidoreductase, EC 1.1.1.1
   NAD + 1-Naphthalenemethanol ⇌ NADH + H+ + 1-Naphthaldehyde  (cytosol_0)
   Genes: fig|6666666.949559.peg.2482

6. rxn04727, EC 1.2.1.-
   H2O + NAD + 1-Naphthaldehyde ⇌ NADH + 2 H+ + 1-Naphthoic acid  (cytosol_0)
   Genes: fig|6666666.949559.peg.1998

7. rxn04744, EC 1.2.1.-
   H2O + NAD + 4-Hydroxymethylsalicylaldehyde ⇌ NADH + 2 H+ + 4-Hydroxymethylsalicylate  (cytosol_0)
   Genes: fig|6666666.949559.peg.1998